# Protein export - Thermotoga sp. RQ7
KEGG pathway thr03060
Organism: Thermotoga sp. RQ7 (Prokaryotes > Bacteria > Thermotogota > Thermotoga)
Projected from a reference pathway through KEGG orthologs, so not all of it need apply to this organism.
Class: Genetic Information Processing > Folding, sorting and degradation

Genes:
- TRQ7_06505: preprotein translocase subunit SecY [K03076]
- TRQ7_02575: preprotein translocase subunit SecE [K03073]
- TRQ7_02435: preprotein translocase subunit SecG [K03075]
- TRQ7_00335: preprotein translocase subunit SecD [K03072]
- TRQ7_00330: preprotein translocase subunit SecF [K03074]
- TRQ7_00340: membrane protein [K03210]
- TRQ7_06615: membrane protein insertase YidC [K03217]
- TRQ7_07285: preprotein translocase subunit SecA [K03070; EC 7.4.2.8]
- TRQ7_07220: signal recognition particle [K03106; EC 3.6.5.4]
- TRQ7_01950: cell division protein FtsY [K03110]
- TRQ7_07255: signal peptidase I [K03100; EC 3.4.21.89]
- TRQ7_02520: lipoprotein signal peptidase [K03101; EC 3.4.23.36]
